Path2Models BMID000000141845: Reactions with no subsystem (part 5 of 5)
Organism: Chloracidobacterium thermophilum (strain B)
638 reactions and 403 genes.

- H(+) + NADH(2-) + 3-indoleglycolaldehyde <=> NAD(+) + indole-3-glycol in the intracellular. MNXR22689_i (EC 1.1.1.1), encoded by MetaCyc_GHDQ_2808_MONOMER.
- H(+) + NADH(2-) + 3-oxohexanoyl-CoA <=> (S)-3-hydroxyhexanoyl-CoA + NAD(+) in the intracellular. MNXR62629_i (EC 1.1.1.35), encoded by MetaCyc_GHDQ_2333_MONOMER or MetaCyc_GHDQ_286_MONOMER or MetaCyc_GHDQ_1474_MONOMER.
- H(+) + NADH(2-) + 3-oxodecanoyl-CoA <=> (S)-3-hydroxydecanoyl-CoA + NAD(+) in the intracellular. MNXR62610_i (EC 1.1.1.35), encoded by MetaCyc_GHDQ_2333_MONOMER or MetaCyc_GHDQ_286_MONOMER or MetaCyc_GHDQ_1474_MONOMER.
- H(+) + NADH(2-) + 3-[(3aS,4S,5R,7aS)-5-hydroxy-7a-methyl-1-oxo-octahydro-1H-inden-4-yl]-3-oxopropanoyl-CoA <=> NAD(+) + 3-[(3aS,4S,5R,7aS)-5-hydroxy-7a-methyl-1-oxo-octahydro-1H-inden-4-yl]-3-hydroxypropanoyl-CoA in the intracellular. MNXR22345_i (EC 1.1.1.35), encoded by MetaCyc_GHDQ_2333_MONOMER or MetaCyc_GHDQ_286_MONOMER or MetaCyc_GHDQ_1474_MONOMER.
- H2O + (2E)-3-[(3aS,4S,5R,7aS)-5-hydroxy-7a-methyl-1-oxo-octahydro-1H-inden-4-yl]prop-2-enoyl-CoA <=> 3-[(3aS,4S,5R,7aS)-5-hydroxy-7a-methyl-1-oxo-octahydro-1H-inden-4-yl]-3-hydroxypropanoyl-CoA in the intracellular. MNXR22344_i (EC 4.2.1.-), no gene assigned.
- H(+) + NADH(2-) + 3,24-dioxocholest-4-en-26-oyl-CoA <=> NAD(+) + 24-hydroxy-3-oxocholest-4-en-26-oyl-CoA in the intracellular. MNXR22320_i (EC 1.1.1.35), encoded by MetaCyc_GHDQ_2333_MONOMER or MetaCyc_GHDQ_286_MONOMER or MetaCyc_GHDQ_1474_MONOMER.
- H(+) + NADH(2-) + 3-oxo-fatty acyl-CoA(4-) <=> a (3S)-3-hydroxyacyl-CoA + NAD(+) in the intracellular. MNXR61444_i (EC 1.1.1.211, 1.1.1.35), encoded by MetaCyc_GHDQ_2333_MONOMER or MetaCyc_GHDQ_286_MONOMER or MetaCyc_GHDQ_1474_MONOMER.
- H2O + a trans-2-enoyl-CoA <=> a (3S)-3-hydroxyacyl-CoA in the intracellular. MNXR20333_i (EC 4.2.1.17, 4.2.1.74), encoded by MetaCyc_GHDQ_2375_MONOMER or MetaCyc_GHDQ_2843_MONOMER or MetaCyc_GHDQ_2913_MONOMER or MetaCyc_GHDQ_737_MONOMER or MetaCyc_GHDQ_1341_MONOMER or MetaCyc_GHDQ_1583_MONOMER or MetaCyc_GHDQ_2019_MONOMER.
- a (3R)-3-hydroxyacyl-CoA <=> a (3S)-3-hydroxyacyl-CoA in the intracellular. MNXR20609_i (EC 5.1.2.3), encoded by MetaCyc_GHDQ_2843_MONOMER.
- H(+) + NADH(2-) + 2-methylbutanal <=> 2-methylbutan-1-ol + NAD(+) in the intracellular. MNXR22908_i (EC 1.1.1.1), encoded by MetaCyc_GHDQ_2808_MONOMER.
- H2O + a trans-2-enoyl-CoA <=> a (3R)-3-hydroxyacyl-CoA in the intracellular. MNXR22911_i (EC 4.2.1.119), encoded by MetaCyc_GHDQ_2375_MONOMER or MetaCyc_GHDQ_2913_MONOMER or MetaCyc_GHDQ_737_MONOMER or MetaCyc_GHDQ_1341_MONOMER or MetaCyc_GHDQ_1583_MONOMER.
- a cis-2-enoyl-CoA + H2O <=> a (3R)-3-hydroxyacyl-CoA in the intracellular. MNXR22956_i (EC 4.2.1.17), encoded by MetaCyc_GHDQ_2375_MONOMER or MetaCyc_GHDQ_2843_MONOMER or MetaCyc_GHDQ_2913_MONOMER or MetaCyc_GHDQ_737_MONOMER or MetaCyc_GHDQ_1341_MONOMER or MetaCyc_GHDQ_1583_MONOMER or MetaCyc_GHDQ_2019_MONOMER.
- a cis-3-enoyl-CoA <=> a trans-2-enoyl-CoA in the intracellular. MNXR20332_i (EC 5.3.3.8), encoded by MetaCyc_GHDQ_2843_MONOMER.
- AH2 + benzoylsuccinyl-CoA <=> 2-carboxymethyl-3-hydroxyphenylpropionyl-CoA + an oxidized electron acceptor in the intracellular. MNXR63676_i, encoded by MetaCyc_GHDQ_2333_MONOMER or MetaCyc_GHDQ_286_MONOMER or MetaCyc_GHDQ_1474_MONOMER.
- 2 H(+) + acetate + L-selenocysteine zwitterion <=> H(+) + O-acetyl-L-serine zwitterion + hydrogen selenide in the intracellular. O3-Acetyl-L-serine acetate-lyase (adding hydrogen sulfide) (EC 2.5.1.47), encoded by MetaCyc_GHDQ_2863_MONOMER or MetaCyc_GHDQ_787_MONOMER. KEGG R03601.
- H2O + 3-sulfino-L-alanine <=> L-alanine zwitterion + HSO(3)(-) in the intracellular. MNXR24150_i (EC 4.4.1.-), encoded by MetaCyc_GHDQ_469_MONOMER.
- H(+) + HSO(3)(-) <=> HSO(3)(-) in the intracellular. MNXR23192_i, no gene assigned.
- a 5,10-methylene-tetrahydrofolate + ATP + L-glutamate <=> a 5,10-methylene-tetrahydrofolate + ADP + phosphate in the intracellular. MNXR37935_i (EC 6.3.2.17), encoded by MetaCyc_GHDQ_524_MONOMER.
- ATP + an N10-formyl-tetrahydrofolate + L-glutamate <=> ADP + an N10-formyl-tetrahydrofolate + phosphate in the intracellular. MNXR37110_i (EC 6.3.2.17), encoded by MetaCyc_GHDQ_524_MONOMER.
- 5,10-methenyl-tetrahydropteroyl-[γ-Glu](n) + H2O <=> an N10-formyl-tetrahydrofolate in the intracellular. MNXR22733_i (EC 3.5.4.9), encoded by MetaCyc_GHDQ_314_MONOMER.
- (6R)-5,10-methylenetetrahydrofolate + H2O <=> formaldehyde + (6S)-5,6,7,8-tetrahydrofolate in the intracellular. R09093, no gene assigned. KEGG R09093.
- 2 H2O + formaldehyde <=> methanol + hydrogen peroxide in the intracellular. methanol:hydrogen-peroxide oxidoreductase (EC 1.11.1.21, 1.11.1.6, 1.11.1.7), encoded by Cabther_A1963. KEGG R00602.
- (6S)-5,6,7,8-tetrahydrofolate + N-formylmethionyl-tRNA(fMet) <=> 10-formyltetrahydrofolate(2-) + L-methionyl-tRNA(fMet) in the intracellular. MNXR62026_i (EC 2.1.2.9), encoded by MetaCyc_GHDQ_1516_MONOMER.
- succinate(2-) + a menaquinone <=> a menaquinol + fumarate(2-) in the intracellular. MNXR52112_i (EC 1.3.5.4), encoded by MetaCyc_GHDQ_554_MONOMER.
- protoporphyrinogen(2-) + 3 a menaquinone <=> 3 a menaquinol + Protoporphyrin in the intracellular. MNXR63934_i (EC 1.3.5.3), no gene assigned.
- L-canavanine + fumarate(2-) <=> canavaninosuccinate in the intracellular. MNXR22505_i (EC 4.3.2.1), encoded by MetaCyc_GHDQ_2489_MONOMER.
- H(+) + CoA + succinate(2-) + GTP <=> GDP(2-) + phosphate + succinyl-CoA in the intracellular. MNXR64188_i (EC 6.2.1.4), encoded by MetaCyc_GHDQ_318_MONOMER or MetaCyc_GHDQ_1177_MONOMER or MetaCyc_GHDQ_1178_MONOMER or MetaCyc_GHDQ_1746_MONOMER.
- H(+) + guanosine 3',5'-bis(diphosphate) + AMP <=> ATP + GDP(2-) in the intracellular. MNXR55552_i (EC 2.7.6.5), encoded by MetaCyc_GHDQ_112_MONOMER.
- H2O + dGDP + an oxidized NrdH glutaredoxin-like protein <=> GDP(2-) + a reduced NrdH glutaredoxin-like protein in the intracellular. MNXR63988_i (EC 1.17.4.-), no gene assigned.
- H2O + dADP + an oxidized NrdH glutaredoxin-like protein <=> ADP + a reduced NrdH glutaredoxin-like protein in the intracellular. MNXR63987_i (EC 1.17.4.-), no gene assigned.
- H(+) + CoA + itaconate(2-) + GTP <=> itaconyl-CoA(5-) + GDP(2-) + phosphate in the intracellular. Itaconate:CoA ligase (GDP-forming) (EC 6.2.1.4), encoded by MetaCyc_GHDQ_318_MONOMER or MetaCyc_GHDQ_1177_MONOMER or MetaCyc_GHDQ_1178_MONOMER or MetaCyc_GHDQ_1746_MONOMER. KEGG R02405.
- 2 a biotinylated [BCCP monomer] <=> a biotinylated [BCCP dimer] in the intracellular. MNXR22800_i, no gene assigned.
- isocitrate(3-) <=> citrate in the intracellular. citrate hydroxymutase (EC 4.2.1.3), encoded by Cabther_B0612. KEGG R01324.
- 4-(trimethylammonio)butanoate + L-carnitinyl-CoA <=> (R)-carnitine + gamma-butyrobetainyl-CoA in the intracellular. MNXR63868_i (EC 2.8.3.-), encoded by MetaCyc_GHDQ_758_MONOMER.
- (R)-carnitine <=> (E)-4-(trimethylammonio)but-2-enoate + H2O in the intracellular. L-carnitine hydro-lyase [4-(trimethylammonio)but-2-enoate-forming] (EC 4.2.1.89), encoded by MetaCyc_GHDQ_758_MONOMER. KEGG R01925.
- H2O + methylacrylyl-CoA <=> 3-hydroxy-2-methylpropanoyl-CoA(4-) in the intracellular. MNXR62029_i (EC 4.2.1.17), encoded by MetaCyc_GHDQ_2375_MONOMER or MetaCyc_GHDQ_2843_MONOMER or MetaCyc_GHDQ_2913_MONOMER or MetaCyc_GHDQ_737_MONOMER or MetaCyc_GHDQ_1341_MONOMER or MetaCyc_GHDQ_1583_MONOMER or MetaCyc_GHDQ_2019_MONOMER.
- H(+) + ADP + (heptosyl)2-Kdo2-lipid A <=> ADP-L-glycero-beta-D-manno-heptose + heptosyl-Kdo2-lipid A in the intracellular. MNXR37951_i (EC 2.-.-.-), encoded by MetaCyc_GHDQ_2453_MONOMER or MetaCyc_GHDQ_2911_MONOMER or MetaCyc_GHDQ_626_MONOMER or MetaCyc_GHDQ_1213_MONOMER.
- ATP + cob(I)yrinate a,c-diamide <=> adenosylcob(III)yrinate a,c-diamide + triphosphate(4-) in the intracellular. MNXR62102_i (EC 2.5.1.17), encoded by MetaCyc_GHDQ_2556_MONOMER or MetaCyc_GHDQ_2699_MONOMER.
- a protein with correct disulfide bonds <=> a protein with incorrect disulfide bonds in the intracellular. MNXR20038_i (EC 5.3.4.1), encoded by MetaCyc_GHDQ_2833_MONOMER or MetaCyc_GHDQ_261_MONOMER or MetaCyc_GHDQ_1247_MONOMER or MetaCyc_GHDQ_2269_MONOMER.
- H(+) + urea + L-canaline <=> L-canavanine + H2O in the intracellular. MNXR22554_i (EC 3.5.3.1), encoded by MetaCyc_GHDQ_669_MONOMER.
- a peptidoglycan polymer <=> a peptidoglycan polymer with GlcNAc end + a peptidoglycan polymer with 1,6-anhydromuropeptide end in the intracellular. MNXR24217_i (EC 3.2.1.-), encoded by MetaCyc_GHDQ_2687_MONOMER or MetaCyc_GHDQ_651_MONOMER or MetaCyc_GHDQ_1144_MONOMER or MetaCyc_GHDQ_1908_MONOMER or MetaCyc_GHDQ_2262_MONOMER.
- Leu-tRNA(Leu) + protein polypeptide chain <=> L-leucyl-protein + polynucleotide in the intracellular. L-Leucyl-tRNA:protein leucyltransferase (EC 2.3.2.6), encoded by MetaCyc_GHDQ_2647_MONOMER. KEGG R03813.
- H2O + polynucleotide <=> a 5'-phosphooligonucleotide + a 5'-phosphomononucleotide in the intracellular. MNXR61668_i (EC 3.1.30.1, 3.1.30.2), encoded by MetaCyc_GHDQ_1678_MONOMER.
- double-stranded DNA <=> a 5' phosphodinucleotide + a 5'-phosphooligonucleotide in the intracellular. MNXR61645_i (EC 3.1.21.1), encoded by MetaCyc_GHDQ_2991_MONOMER.
- H2O + N-substituted aminoacyl-tRNA <=> an N-substituted amino acid + polynucleotide in the intracellular. MNXR61873_i (EC 3.1.1.29), encoded by MetaCyc_GHDQ_1642_MONOMER.
- H(+) + alpha-D-galactose 1-phosphate(2-) + ADP <=> ATP + alpha-D-galactose in the intracellular. MNXR20373_i (EC 2.7.1.6), encoded by MetaCyc_GHDQ_2634_MONOMER.
- stachyose + H2O <=> alpha-D-galactose + raffinose in the intracellular. MNXR21524_i (EC 3.2.1.22), encoded by MetaCyc_GHDQ_2324_MONOMER.
- H2O + beta-melibiose <=> beta-D-glucose + alpha-D-galactose in the intracellular. MNXR20123_i (EC 3.2.1.22), encoded by MetaCyc_GHDQ_2324_MONOMER.
- beta-D-glucose + alpha-maltoheptaose <=> alpha-maltohexaose + beta-maltose in the intracellular. MNXR39733_i, encoded by MetaCyc_GHDQ_2963_MONOMER.
- linear maltodextrin + alpha-D-glucose <=> linear maltodextrin + beta-maltose in the intracellular. MNXR62566_i (EC 2.4.1.25), encoded by MetaCyc_GHDQ_2963_MONOMER.
- linear maltodextrin + phosphate <=> linear maltodextrin + alpha-D-glucose 1-phosphate(2-) in the intracellular. 1,4-alpha-D-Glucan:orthophosphate alpha-D-glucosyltransferase (EC 2.4.1.1), encoded by MetaCyc_GHDQ_789_MONOMER. KEGG R01821, R06050.
- beta-D-glucose 1-phosphate(2-) <=> alpha-D-glucose 1-phosphate(2-) in the intracellular. MNXR37313_i, no gene assigned.
- phosphate + alpha-D-glucose <=> alpha-D-glucose 1-phosphate(2-) + alpha-D-glucose in the intracellular. MNXR63885_i (EC 2.4.1.1), encoded by MetaCyc_GHDQ_789_MONOMER.
- alpha-D-glucose <=> glycogen in the intracellular. MNXR61970_i (EC 2.4.1.18), encoded by MetaCyc_GHDQ_2231_MONOMER.
- limit dextrin + alpha-D-glucose 1-phosphate(2-) <=> glycogen + phosphate in the intracellular. MNXR61973_i (EC 2.4.1.1), encoded by MetaCyc_GHDQ_789_MONOMER.
- alpha-maltotetraose + alpha-D-glucose 1-phosphate(2-) <=> glycogen + phosphate in the intracellular. MNXR37145_i (EC 2.4.1.1), encoded by MetaCyc_GHDQ_789_MONOMER.
- ADP + alpha-D-glucose <=> ADP-D-glucose + alpha-D-glucose in the intracellular. MNXR61972_i (EC 2.4.1.21), encoded by MetaCyc_GHDQ_27_MONOMER.
- a long-linear glucan + alpha-D-glucose <=> a short glucan in the intracellular. MNXR22483_i (EC 2.4.1.25), encoded by MetaCyc_GHDQ_2963_MONOMER.
- H2O + alpha-maltotriose <=> beta-maltose + alpha-D-glucose in the intracellular. MNXR39720_i (EC 3.2.1.20), no gene assigned.
- beta-D-glucose + alpha-maltotetraose <=> alpha-maltotriose + beta-maltose in the intracellular. MNXR39730_i (EC 2.4.1.25), encoded by MetaCyc_GHDQ_2963_MONOMER.
- alpha-maltotriose + glucan <=> D-glucopyranose + glucan in the intracellular. MNXR62592_i (EC 2.4.1.25), encoded by MetaCyc_GHDQ_2963_MONOMER.
- alpha-maltotriose + alpha-D-glucose 1-phosphate(2-) <=> alpha-maltotetraose + phosphate in the intracellular. MNXR39737_i (EC 2.4.1.1), encoded by MetaCyc_GHDQ_789_MONOMER.
- H2O + limit dextrin <=> alpha-maltotetraose + a debranched limit dextrin in the intracellular. MNXR63884_i (EC 3.2.1.33), no gene assigned.
- beta-D-glucose + a debranched limit dextrin <=> a limit dextrin with short branches + H2O in the intracellular. MNXR19762_i (EC 3.2.1.33), no gene assigned.
- limit dextrin <=> a limit dextrin with short branches in the intracellular. MNXR63669_i (EC 2.4.1.25), encoded by MetaCyc_GHDQ_2963_MONOMER.
- alpha-D-glucose 1-phosphate(2-) <=> a debranched limit dextrin + phosphate in the intracellular. MNXR37839_i (EC 2.4.1.1), encoded by MetaCyc_GHDQ_789_MONOMER.
- a linear malto-oligosaccharide + phosphate <=> a linear malto-oligosaccharide + alpha-D-glucose 1-phosphate(2-) in the intracellular. MNXR37560_i (EC 2.4.1.1), encoded by MetaCyc_GHDQ_789_MONOMER.
- a long-linear glucan + phosphate <=> a long-linear glucan + alpha-D-glucose 1-phosphate(2-) in the intracellular. MNXR37629_i (EC 2.4.1.1), encoded by MetaCyc_GHDQ_789_MONOMER.
- H2O + alpha-lactose <=> beta-D-glucose + beta-D-galactose in the intracellular. MNXR61892_i (EC 3.2.1.108, 3.2.1.23), encoded by MetaCyc_GHDQ_309_MONOMER.
- H2O + 3'-ketolactose <=> beta-D-glucose + 3-keto-beta-D-galactose in the intracellular. 3-Ketolactose galactohydrolase (EC 3.2.1.23), encoded by MetaCyc_GHDQ_309_MONOMER. KEGG R04783, R06144.
- beta-D-glucose + long chain polyphosphate <=> beta-D-glucose 6-phosphate(2-) + long chain polyphosphate in the intracellular. MNXR19557_i (EC 2.7.1.63), encoded by MetaCyc_GHDQ_1233_MONOMER.
- H2O + long chain polyphosphate <=> long chain polyphosphate + phosphate in the intracellular. MNXR20341_i (EC 3.6.1.11), encoded by MetaCyc_GHDQ_2_MONOMER.
- H2O + XXLG xyloglucan oligosaccharide <=> beta-D-galactose + XXXG xyloglucan oligosaccharide in the intracellular. MNXR22116_i (EC 3.2.1.23), encoded by MetaCyc_GHDQ_309_MONOMER.
- H2O + XLXG xyloglucan oligosaccharide <=> beta-D-galactose + XXXG xyloglucan oligosaccharide in the intracellular. MNXR22117_i (EC 3.2.1.23), encoded by MetaCyc_GHDQ_309_MONOMER.
- 2 H2O + XLLG xyloglucan oligosaccharide <=> 2 beta-D-galactose + XXXG xyloglucan oligosaccharide in the intracellular. MNXR22118_i (EC 3.2.1.23), encoded by MetaCyc_GHDQ_309_MONOMER.
- H2O + a beta-D-galactoside <=> beta-D-galactose + a non galactosylated galactose acceptor in the intracellular. MNXR61701_i (EC 3.2.1.23), encoded by MetaCyc_GHDQ_309_MONOMER.
- H2O + raffinose <=> sucrose + alpha-D-galactose in the intracellular. MNXR6513_i (EC 3.2.1.-, 3.2.1.22), encoded by MetaCyc_GHDQ_2324_MONOMER.
- peptidylproline (ω = 180) <=> peptidylproline (ω = 0) in the intracellular. MNXR49336_i (EC 5.2.1.8), encoded by MetaCyc_GHDQ_259_MONOMER or MetaCyc_GHDQ_510_MONOMER or MetaCyc_GHDQ_1082_MONOMER or MetaCyc_GHDQ_1708_MONOMER or MetaCyc_GHDQ_1709_MONOMER or MetaCyc_GHDQ_1975_MONOMER.
- a (R)-3-hydroxylignoceroyl-[acp] <=> a trans-tetracos-2-enoyl-[acp] + H2O in the intracellular. MNXR24544_i (EC 2.3.1.-), no gene assigned.
- H2O + benzyl benzoate <=> H(+) + benzoate + benzyl alcohol in the intracellular. MNXR21353_i, no gene assigned.
- H2O + benzoyl-CoA <=> H(+) + CoA + benzoate in the intracellular. MNXR9766_i (EC 3.1.2.23), no gene assigned.
- CoA + benzyl benzoate <=> benzoyl-CoA + benzyl alcohol in the intracellular. benzoyl-CoA:benzyl alcohol O-benzoyltransferase (EC 2.3.1.196), no gene assigned. KEGG R09528.
- a (R)-3-hydroxyarachidoyl-[acp] <=> a trans-eicos-2-enoyl-[acp] + H2O in the intracellular. MNXR24494_i (EC 2.3.1.-), no gene assigned.
- (6R)-5,10-methenyltetrahydrofolate + ADP + phosphate <=> (6S)-5-formyltetrahydrofolate(2-) + ATP in the intracellular. MNXR2316_i (EC 6.3.3.2), no gene assigned.
- 2 H(+) + (E)-cinnamoyl-CoA(4-) <=> 3-phenylpropionyl-CoA in the intracellular. MNXR62091_i, no gene assigned.
- cyclobutadipyrimidine <=> DNA-Adjacent-Pyrimidines in the intracellular. MNXR61929_i (EC 4.1.99.3), encoded by MetaCyc_GHDQ_382_MONOMER or MetaCyc_GHDQ_1332_MONOMER.
- H(+) + a kanamycin-3-phosphate + ADP <=> kanamycins + ATP in the intracellular. MNXR20475_i (EC 2.7.1.95), encoded by MetaCyc_GHDQ_3072_MONOMER.
- S-methyl-5-thio-D-ribulose 1-phosphate(2-) <=> 1-methylthio-xylulose 5-phosphate: C6H11O7PS in the intracellular. RXN-14006, no gene assigned.
- a purine 2'-deoxyribonucleoside: + phosphate <=> purine nucleobase + 2-deoxy-alpha-D-ribose 1-phosphate(2-) in the intracellular. RXN-14029, encoded by MetaCyc_GHDQ_1329_MONOMER.
- purine ribonucleoside + arsenate(2-) <=> ribose-1-arsenate + purine nucleobase in the intracellular. MNXR37677_i (EC 2.4.2.1), encoded by MetaCyc_GHDQ_1329_MONOMER.
- purine ribonucleoside + phosphate <=> alpha-D-ribose 1-phosphate(2-) + purine nucleobase in the intracellular. MNXR37237_i (EC 2.4.2.1), encoded by MetaCyc_GHDQ_1329_MONOMER.
- (S)-methylmalonyl-CoA <=> (R)-methylmalonyl-CoA in the intracellular. MNXR62032_i (EC 5.1.99.1), encoded by MetaCyc_GHDQ_1887_MONOMER.
- dipeptide <=> a small peptide in the intracellular. MNXR49443_i, encoded by MetaCyc_GHDQ_62_MONOMER or MetaCyc_GHDQ_874_MONOMER or MetaCyc_GHDQ_1198_MONOMER or MetaCyc_GHDQ_1206_MONOMER or MetaCyc_GHDQ_1882_MONOMER.
- a DNA containing a apyrimidinic site <=> a damaged DNA pyrimidine in the intracellular. MNXR24138_i (EC 4.2.99.18), encoded by MetaCyc_GHDQ_498_MONOMER.
- a 3'-terminal unsaturated sugar + a 5'-phosphopolynucleotide <=> a DNA containing abasic site in the intracellular. MNXR20028_i (EC 4.2.99.18), encoded by MetaCyc_GHDQ_498_MONOMER.
- H2O + phosphatidylglycerophosphate (1-octadecenoyl(9Z), 2-palmitoyl) <=> phosphate + 1-18:1-2-16:0-phosphatidylglycerol in the intracellular. MNXR62919_i (EC 3.1.3.27), encoded by MetaCyc_GHDQ_1321_MONOMER.
- GlcNAc-1,6-anhMurNAc-L-Ala-γ-D-Glu-DAP-D-Ala + H2O <=> N-acetyl-β-D-glucosamine(anhydrous)-N-acetylmuramate + L-alanyl-gamma-D-glutamyl-meso-diaminopimelate-D-alanine in the intracellular. MNXR24228_i (EC 3.5.1.28), encoded by MetaCyc_GHDQ_477_MONOMER.
- ATP + protein polypeptide chain <=> a phosphoprotein + ADP in the intracellular. ATP:protein phosphotransferase (EC 2.7.1.13, 2.7.11.1, 2.7.11.10, 2.7.11.11, 2.7.11.12, 2.7.11.13, 2.7.11.17, 2.7.11.21, 2.7.11.22, 2.7.11.24, 2.7.11.25, 2.7.11.30, 2.7.11.8, 2.7.11.9, 2.7.12.1, 2.7.12.2), encoded by MetaCyc_GHDQ_2717_MONOMER or MetaCyc_GHDQ_2818_MONOMER or MetaCyc_GHDQ_2904_MONOMER or MetaCyc_GHDQ_2943_MONOMER or MetaCyc_GHDQ_2976_MONOMER or MetaCyc_GHDQ_3025_MONOMER or MetaCyc_GHDQ_3106_MONOMER or MetaCyc_GHDQ_308_MONOMER or MetaCyc_GHDQ_502_MONOMER or MetaCyc_GHDQ_531_MONOMER or MetaCyc_GHDQ_616_MONOMER or MetaCyc_GHDQ_712_MONOMER or MetaCyc_GHDQ_855_MONOMER or MetaCyc_GHDQ_870_MONOMER or MetaCyc_GHDQ_881_MONOMER or MetaCyc_GHDQ_882_MONOMER or MetaCyc_GHDQ_945_MONOMER or MetaCyc_GHDQ_1059_MONOMER or MetaCyc_GHDQ_1215_MONOMER or MetaCyc_GHDQ_1469_MONOMER or MetaCyc_GHDQ_1559_MONOMER or MetaCyc_GHDQ_1891_MONOMER or MetaCyc_GHDQ_1915_MONOMER or MetaCyc_GHDQ_2077_MONOMER or MetaCyc_GHDQ_2101_MONOMER or MetaCyc_GHDQ_2196_MONOMER or MetaCyc_GHDQ_2201_MONOMER. KEGG R00162.
- H(+) + a purine diphosphate + adenosylcobinamide phosphate(1-) <=> a purine triphosphate + adenosylcobinamide in the intracellular. MNXR61609_i (EC 2.7.1.156), encoded by MetaCyc_GHDQ_1028_MONOMER.
- H2O + 3-trans,5-cis-tetradecadienoyl-CoA <=> H(+) + CoA + 3-trans,5-cis-tetradecadienoate in the intracellular. MNXR63918_i (EC 3.1.2.-), no gene assigned.
- 3-trans,5-cis-tetradecadienoyl-CoA <=> 2-trans,5-cis-tetradecadienoyl-CoA in the intracellular. MNXR63919_i, no gene assigned.
- H2O + 2-trans,5-cis-tetradecadienoyl-CoA <=> 3-hydroxy-5-cis-tetradecenoyl-CoA in the intracellular. MNXR24269_i, encoded by MetaCyc_GHDQ_2375_MONOMER or MetaCyc_GHDQ_2913_MONOMER or MetaCyc_GHDQ_737_MONOMER or MetaCyc_GHDQ_1341_MONOMER or MetaCyc_GHDQ_1583_MONOMER.
- ATP + double-stranded DNA <=> a negatively supercoiled DNA + ADP + phosphate in the intracellular. MNXR61838_i (EC 5.99.1.3), encoded by MetaCyc_GHDQ_1712_MONOMER or MetaCyc_GHDQ_2163_MONOMER.
- a negatively supercoiled DNA <=> a relaxed DNA in the intracellular. MNXR20040_i (EC 5.99.1.2), encoded by MetaCyc_GHDQ_1011_MONOMER.
- H(+) + UDP-N-acetylmuramoyl-L-alanyl-D-gamma-glutamyl-meso-2,6-diaminoheptanedioate(4-) + ADP + phosphate <=> ATP + UDP-N-acetyl-alpha-D-muramate + L-Ala-D-Glu-meso-A2pm in the intracellular. MNXR56026_i (EC 6.3.2.-), encoded by MetaCyc_GHDQ_1760_MONOMER.
- H2O + adenosylcobalamin 5'-phosphate <=> adenosylcobalamin + phosphate in the intracellular. MNXR9339_i (EC 3.1.3.73), encoded by MetaCyc_GHDQ_800_MONOMER.
- (S)-4,5-dihydroxypentane-2,3-dione <=> (2S,4S)-2-methyl-2,4-dihydroxydihydrofuran-3-one in the intracellular. MNXR20792_i, no gene assigned.
- H2O + (2S,4S)-2-methyl-2,4-dihydroxydihydrofuran-3-one <=> (2S,4S)-2-methyl-2,3,3,4-tetrahydroxytetrahydrofuran in the intracellular. MNXR20794_i, no gene assigned.
- H(+) + picolinate + H2O <=> 2-aminomuconic 6-semialdehyde in the intracellular. MNXR56106_i, no gene assigned.
- 2-Hydroxy-2,4-pentadienoate <=> (3Z)-2-oxopent-3-enoate in the intracellular. MNXR63002_i, no gene assigned.
- H(+) + 3-isopropenyl-6-oxoheptanoate <=> 7-hydroxy-4-isopropenyl-7-methyloxepan-2-one in the intracellular. MNXR24096_i (EC 1.14.13.105), no gene assigned.
- (S)-4,5-dihydroxypentane-2,3-dione <=> (2R,4S)-2-methyl-2,4-dihydroxydihydrofuran-3-one in the intracellular. MNXR62124_i, no gene assigned.
- H2O + (2R,4S)-2-methyl-2,4-dihydroxydihydrofuran-3-one <=> (2R,4S)-2-methyltetrahydrofuran-2,3,3,4-tetrol in the intracellular. MNXR62125_i, no gene assigned.
- 2-acylglycerol <=> a monoacylglycerol in the intracellular. MNXR63184_i, no gene assigned.
- an AP(apurinic or apyrimidinic) site created by glycosylic bond cleavage <=> a damaged DNA (purine or pyrimidine) in the intracellular. MNXR24139_i (EC 3.2.2.23), encoded by MetaCyc_GHDQ_324_MONOMER.
- H2O + Asn-tRNA(Asn) <=> 2 H(+) + L-asparagine zwitterion + tRNA(Asn) in the intracellular. MNXR62606_i (EC 3.1.1.29), encoded by MetaCyc_GHDQ_1642_MONOMER.
- sedoheptulose 7-phosphate(2-) <=> D-glycero-D-manno-heptose 7-phosphate in the intracellular. D-glycero-beta-D-manno-heptose-7-phosphate aldose-ketose-isomerase (EC 5.3.1.28), encoded by MetaCyc_GHDQ_1619_MONOMER. KEGG R09768.
- beta-lactam + H2O <=> a substituted β-amino acid in the intracellular. beta-Lactamhydrolase (EC 3.5.2.6), encoded by MetaCyc_GHDQ_456_MONOMER or MetaCyc_GHDQ_1255_MONOMER. KEGG R03743.
- a tRNA pseudouridine38-40 <=> a tRNA uridine38-40 in the intracellular. MNXR48354_i (EC 5.4.99.12), encoded by MetaCyc_GHDQ_2666_MONOMER or MetaCyc_GHDQ_2748_MONOMER or MetaCyc_GHDQ_2877_MONOMER or MetaCyc_GHDQ_2102_MONOMER.
- alpha-lactose <=> beta-(1->6)-galactobiose in the intracellular. MNXR63914_i (EC 3.2.1.-), encoded by MetaCyc_GHDQ_309_MONOMER.
- 2 4-amino-4-deoxy-alpha-L-arabinopyranosyl ditrans,octacis-undecaprenyl phosphate + Kdo2-lipid A(6-) <=> (beta-L-Ara4N)2-(KDO)2-lipid A(2-) + 2 ditrans,octacis-undecaprenyl phosphate in the intracellular. MNXR63857_i (EC 2.4.2.43), encoded by MetaCyc_GHDQ_2867_MONOMER.
- a cis-Δ3-decenoyl-[acp] <=> a trans-Δ2-decenoyl-[acp] in the intracellular. MNXR20037_i (EC 5.3.3.14), no gene assigned.
- hypoglycin A + glutathione <=> hypoglycin B + L-cysteinylglycine in the intracellular. MNXR23659_i (EC 2.3.2.2), encoded by MetaCyc_GHDQ_2848_MONOMER or MetaCyc_GHDQ_2850_MONOMER.
- a (R)-3-hydroxycerotoyl-[acp] <=> a trans-hexacos-2-enoyl-[acp] + H2O in the intracellular. MNXR20822_i (EC 2.3.1.-), no gene assigned.
- ADP + single-stranded DNA + phosphate <=> a supercoiled duplex DNA + ATP in the intracellular. MNXR63871_i, encoded by MetaCyc_GHDQ_344_MONOMER or MetaCyc_GHDQ_2066_MONOMER.
- an epoxyqueuosine34 in tRNA <=> queuosine at position 34 of a tRNA in the intracellular. MNXR49556_i, encoded by MetaCyc_GHDQ_1441_MONOMER.
- single-stranded DNA <=> a short RNA Segment in the intracellular. MNXR63873_i (EC 2.7.7.-), encoded by MetaCyc_GHDQ_200_MONOMER.
- a 3' half-tRNA molecule with a hydroxyl on its 5' end <=> a ligated tRNA in the intracellular. MNXR24190_i (EC 6.5.1.-), encoded by MetaCyc_GHDQ_2051_MONOMER.
- H(+) + GMP(3-) + adenosylcobalamin 5'-phosphate <=> adenosylcobinamide-GDP + alpha-ribazole 5'-phosphate(2-) in the intracellular. MNXR11325_i (EC 2.7.8.26), encoded by MetaCyc_GHDQ_184_MONOMER.
- H2O + a protein-L-tyrosine phosphate <=> a [protein]-L-tyrosine + phosphate in the intracellular. MNXR20666_i (EC 3.1.3.48), encoded by MetaCyc_GHDQ_2669_MONOMER or MetaCyc_GHDQ_166_MONOMER.
- glycine + L-tyrosine zwitterion + L-aspartate(1-) + L-lysinium(1+) + L-threonine zwitterion + L-isoleucine zwitterion + L-leucine zwitterion + L-valine zwitterion + L-argininium(1+) + L-asparagine zwitterion + glutamate(1-) + L-glutamine zwitterion + L-proline + L-histidine zwitterion + L-alanine zwitterion + L-serine + L-cysteine zwitterion + L-methionine zwitterion + L-phenylalanine + L-tryptophan zwitterion + AMP + GMP(3-) + CMP + UMP(2-) + dAMP + dGMP(2-) + dCMP(2-) + dTMP + glycogen + ATP => ADP + phosphate + biomass in the biomass. BIOMASS_REACTION, no gene assigned.
- a glucosylated glycogenin + UDP <=> a glucosylated glycogenin + UDP-D-glucose(2-) in the intracellular. MNXR63367_i (EC 2.4.1.11), encoded by MetaCyc_GHDQ_27_MONOMER.
- (R)-3-hydroxybutanoate + a poly-β-hydroxybutyrate <=> H2O + a poly-β-hydroxybutyrate in the intracellular. MNXR61633_i (EC 3.1.1.75), encoded by MetaCyc_GHDQ_2167_MONOMER.
- polypeptide <=> 2 polypeptide in the intracellular. MNXR19827_i (EC 3.4.11.-, 3.4.11.2, 3.4.21.-), encoded by MetaCyc_GHDQ_904_MONOMER or MetaCyc_GHDQ_1167_MONOMER or MetaCyc_GHDQ_1467_MONOMER or MetaCyc_GHDQ_1674_MONOMER or MetaCyc_GHDQ_2532_MONOMER or MetaCyc_GHDQ_943_MONOMER or MetaCyc_GHDQ_1258_MONOMER.